# De Novo Triacylglycerol Biosynthesis TG(20:0/20:3(5Z,8Z,11Z)/22:5(7Z,10Z,13Z,16Z,19Z)) (SMP0091514, PW092535)

Organism: Rattus norvegicus
Category: Metabolic

## Summary
A triglyceride (TG, triacylglycerol, TAG, or triacylglyceride) is an ester derived from glycerol and three fatty acids. Triglycerides are the main constituents of body fat in humans and other animals, as well as vegetable fat. They are also present in the blood to enable the bidirectional transference of adipose fat and blood glucose from the liver, and are a major component of human skin oils (Wikipedia). De novo biosynthesis of triglycerides is also known as the phosphatidic acid pathway, and it is mainly associated with the liver and adipose tissue. All membrane-localized enzymes are coloured dark green in the image. First, dihydroxyacetone phosphate (or glycerone phosphate) from glycolysis is used by the cytosolic enzyme glycerol-3-phosphate dehydrogenase [NAD(+)] to synthesize sn-glycerol 3-phosphate. Second, the mitochondrial outer membrane enzyme glycerol-3-phosphate acyltransferase esterifies an acyl-group to the sn-1 position of sn-glycerol 3-phosphate to form 1-acyl-sn-glycerol 3-phosphate (lysophosphatidic acid or LPA). The next three steps are localized to the endoplasmic reticulum membrane. The enzyme 1-acyl-sn-glycerol-3-phosphate acyltransferase converts LPA into phosphatidic acid (1,2-diacyl-sn-glycerol 3-phosphate) by esterifying an acyl-group to the sn-2 position of the glycerol backbone. Next, magnesium-dependent phosphatidate phosphatase catalyzes the conversion of phosphatidic acid into diacylglycerol. Last, the enzyme diacylglycerol O-acyltransferase synthesizes triacylglycerol from diacylglycerol and a fatty acyl-CoA.

## Reactions
1. NADH + Dihydroxyacetone phosphate + Hydrogen Ion => NAD + Glycerol 3-phosphate; catalyst: Glycerol-3-phosphate dehydrogenase [NAD(+)], cytoplasmic (Gpd1l)
2. Eicosanoyl-CoA + Glycerol 3-phosphate => Coenzyme A + LPA(20:0/0:0); catalyst: Glycerol-3-phosphate acyltransferase 2, mitochondrial (Gpat2)
3. Transport: LPA(20:0/0:0) [Mitochondrial Outer Membrane] => LPA(20:0/0:0) [Endoplasmic Reticulum Membrane]
4. LPA(20:0/0:0) + Meadoyl-CoA => Coenzyme A + PA(20:0/20:3(5Z,8Z,11Z)); catalyst: 1-acylglycerol-3-phosphate O-acyltransferase 1
5. PA(20:0/20:3(5Z,8Z,11Z)) + Water => DG(20:0/20:3(5Z,8Z,11Z)/0:0) + Phosphate; catalyst: Lipin 2
6. Clupanodonoyl-CoA + DG(20:0/20:3(5Z,8Z,11Z)/0:0) => Coenzyme A + TG(20:0/20:3(5Z,8Z,11Z)/22:5(7Z,10Z,13Z,16Z,19Z)); catalyst: Diacylglycerol O-acyltransferase (Dgat1)

## Linked pathways
Glycolysis via Dihydroxyacetone phosphate

## Proteins
Glycerol-3-phosphate dehydrogenase [NAD(+)] (Gpd1l, D3ZAP9); Glycerol-3-phosphate acyltransferase 2, mitochondrial (Gpat2, D3ZI76); 1-acylglycerol-3-phosphate O-acyltransferase 1; Lipin 2; Diacylglycerol O-acyltransferase 1 (Dgat1, Q9ERM3)

## Metabolites
Clupanodonoyl-CoA; Coenzyme A; DG(20:0/20:3(5Z,8Z,11Z)/0:0); Dihydroxyacetone phosphate; Eicosanoyl-CoA; Glycerol 3-phosphate; Hydrogen Ion; LPA(20:0/0:0); Meadoyl-CoA; NAD; NADH; PA(20:0/20:3(5Z,8Z,11Z)); Phosphate; TG(20:0/20:3(5Z,8Z,11Z)/22:5(7Z,10Z,13Z,16Z,19Z)); Water